A KEGG organism pathway
Organism: Kutzneria sp. CA-103260 (Prokaryotes > Bacteria > Actinomycetota > Kutzneria) (part 3 of 4)
Projected from a reference pathway through KEGG orthologs, so not all of it need apply to this organism.

Further reactions
* O-Acetyl-L-serine + Hydrogen sulfide <=> L-Cysteine. O-Acetyl-L-serine + Hydrogen sulfide <=> L-Cysteine + Acetate (R00897, EC 2.5.1.47). Catalysed by cysteine synthase: cysK_2 (JJ691_82940).
* 3-Dehydroshikimate <=> 3,4-Dihydroxybenzoate. 3-Dehydroshikimate <=> 3,4-Dihydroxybenzoate + H2O (R01627, EC 4.2.1.118). Catalysed by 3-dehydroshikimate dehydratase: JJ691_98850.
* trans,trans-Farnesyl diphosphate <=> di-trans,poly-cis-Undecaprenyl diphosphate. trans,trans-Farnesyl diphosphate + 8 Isopentenyl diphosphate <=> di-trans,poly-cis-Undecaprenyl diphosphate + 8 Diphosphate (R06447, EC 2.5.1.31). Catalysed by undecaprenyl diphosphate synthase: uppS_2 (JJ691_57300).
* trans,trans-Farnesyl diphosphate <=> (1E,4S,5E,7R)-Germacra-1(10),5-dien-11-ol. trans,trans-Farnesyl diphosphate + H2O <=> (1E,4S,5E,7R)-Germacra-1(10),5-dien-11-ol + Diphosphate (R07647, EC 4.2.3.22). Catalysed by germacradienol/geosmin synthase: JJ691_71460.
* (1E,4S,5E,7R)-Germacra-1(10),5-dien-11-ol <=> Geosmin. (1E,4S,5E,7R)-Germacra-1(10),5-dien-11-ol + H2O <=> Geosmin + Acetone (R09487, EC 4.1.99.16). Catalysed by germacradienol/geosmin synthase: JJ691_71460.
* Acyl-carrier protein + Malonyl-CoA <=> Malonyl-[acyl-carrier protein]. Malonyl-CoA + Acyl-carrier protein <=> CoA + Malonyl-[acyl-carrier protein] (R01626, EC 2.3.1.39). Catalysed by [acyl-carrier-protein] S-malonyltransferase: JJ691_31590, fabD (JJ691_56090).
* Ultra-long-chain mono-unsaturated trans-2-enoyl-[acyl-carrier protein] <=> Ultra-long-chain mono-unsaturated acyl-[acyl-carrier protein]. Ultra-long-chain mono-unsaturated acyl-[acyl-carrier protein] + NAD+ <=> Ultra-long-chain mono-unsaturated trans-2-enoyl-[acyl-carrier protein] + NADH + H+ (R13269, EC 1.3.1.118). Catalysed by meromycolic acid enoyl-[acyl-carrier protein] reductase: JJ691_04790.
* Ultra-long-chain di-unsaturated trans-2-enoyl-[acyl-carrier protein] <=> Ultra-long-chain di-unsaturated acyl-[acyl-carrier protein]. Ultra-long-chain di-unsaturated acyl-[acyl-carrier protein] + NAD+ <=> Ultra-long-chain di-unsaturated trans-2-enoyl-[acyl-carrier protein] + NADH + H+ (R13273, EC 1.3.1.118). Catalysed by meromycolic acid enoyl-[acyl-carrier protein] reductase: JJ691_04790.
* Malonyl-CoA <=> 3,5-Dihydroxyphenylacetyl-CoA. 4 Malonyl-CoA <=> 3,5-Dihydroxyphenylacetyl-CoA + 3 CoA + 4 CO2 + H2O (R06625, EC 2.3.1.246). Catalysed by 3,5-dihydroxyphenylacetyl-CoA synthase: JJ691_30260, JJ691_70290; isomerase DpgB: dpgB_1 (JJ691_30270), dpgB_2 (JJ691_70280); dehydration protein DpgD: JJ691_30310, JJ691_70260.
* 3,5-Dihydroxyphenylacetyl-CoA <=> 3,5-Dihydroxyphenylglyoxylate. 3,5-Dihydroxyphenylacetyl-CoA + Oxygen <=> 3,5-Dihydroxyphenylglyoxylate + CoA (R06624, EC 1.13.11.80). Catalysed by (3,5-dihydroxyphenyl)acetyl-CoA 1,2-dioxygenase: JJ691_30280, dpgC (JJ691_70270).
* Propanoyl-CoA + Malonyl-CoA <=> 3,5,7,9,11,13,15,17,19-Nonaoxo-henicosanoyl-[acp]. Propanoyl-CoA + 9 Malonyl-CoA + Acyl-carrier protein <=> 3,5,7,9,11,13,15,17,19-Nonaoxo-henicosanoyl-[acp] + 9 CO2 + 9 CoA (R06644, EC 2.3.1.-). Catalysed by minimal PKS ketosynthase (KS/KS alpha): JJ691_15650; minimal PKS chain-length factor (CLF/KS beta): JJ691_15660; minimal PKS acyl carrier protein: JJ691_15670.
* 7,9,12-Decaketide intermediate 4 <=> 7,9,12-Decaketide intermediate 5. 7,9,12-Decaketide intermediate 4 + NADPH + H+ <=> 7,9,12-Decaketide intermediate 5 + NADP+ (R09264, EC 1.1.1.-). Catalysed by ketoreductase: JJ691_15710.
* 7,9,12-Decaketide intermediate 6 <=> 12-Deoxyaklanonic acid (R09326). Catalysed by cyclase: JJ691_15750.
* Acetyl-CoA <=> Malonyl-CoA. ATP + Acetyl-CoA + HCO3- <=> ADP + Orthophosphate + Malonyl-CoA (R00742, EC 6.4.1.2). Catalysed by acetyl-CoA carboxylase biotin carboxyl carrier protein: JJ691_87670; acetyl-CoA/propionyl-CoA/long-chain acyl-CoA carboxylase, biotin carboxylase, biotin carboxyl carrier protein: JJ691_86670.
* Acetaldehyde <=> Acetate. Acetaldehyde + NAD+ + H2O <=> Acetate + NADH + H+ (R00710, EC 1.2.1.3). Catalysed by aldehyde dehydrogenase (NAD+): JJ691_04260, JJ691_05530, JJ691_101960, JJ691_52760, JJ691_65390, JJ691_86200.
* Acetate <=> Acetyl-CoA. ATP + Acetate + CoA <=> AMP + Diphosphate + Acetyl-CoA (R00235, EC 6.2.1.1). Catalysed by acetyl-CoA synthetase: acs_2 (JJ691_28770), acs_3 (JJ691_59800), acs_4 (JJ691_74790).
* Propanoyl-CoA + Acetyl-CoA <=> 2-Methylacetoacetyl-CoA. Propanoyl-CoA + Acetyl-CoA <=> CoA + 2-Methylacetoacetyl-CoA (R00927, EC 2.3.1.16). Catalysed by acetyl-CoA acyltransferase: atoB_1, JJ691_41240, fadA_3, fadA_5.
* cis-beta-D-Glucosyl-2-hydroxycinnamate <=> cis-2-Hydroxycinnamate. cis-beta-D-Glucosyl-2-hydroxycinnamate + H2O <=> cis-2-Hydroxycinnamate + D-Glucose (R04998, EC 3.2.1.21). Catalysed by beta-glucosidase: JJ691_00670, JJ691_00680, bglX_1 (JJ691_01000), nagZ_1 (JJ691_07160), bglX_2 (JJ691_11760), JJ691_11800, JJ691_15400, nagZ_2 (JJ691_21000), JJ691_25720, JJ691_31910, JJ691_49630, bglB_3 (JJ691_53770), JJ691_57800; beta-glucosidase: bglB_1 (JJ691_08740), bglB_2 (JJ691_29820), bglB_4 (JJ691_77310), bglB_5 (JJ691_96160).
* Acetaldehyde <=> Acetate. Acetaldehyde + NADP+ + H2O <=> Acetate + NADPH + H+ (R00711, EC 1.2.1.-). Catalysed by aldehyde dehydrogenase: JJ691_43400.
* Malonyl-CoA <=> Dodecanoyl-[acyl-carrier protein]. Malonyl-CoA + Acetyl-CoA <=> Dodecanoyl-[acyl-carrier protein] (R11671). Catalysed by 3-oxoacyl-[acyl-carrier protein] reductase: JJ691_01970, JJ691_04390, JJ691_08050, JJ691_13320, fabG_3 (JJ691_15630), fabG_4 (JJ691_20660), fabG_5 (JJ691_22070), fabG_7 (JJ691_23780), JJ691_23800, JJ691_26040, JJ691_28660, fabG_10 (JJ691_29370), JJ691_34870, fabG_14 (JJ691_41820), fabG_15 (JJ691_43510), JJ691_51190, JJ691_51790, fabG_17 (JJ691_79150), JJ691_96640, JJ691_98470; [acyl-carrier-protein] S-malonyltransferase: JJ691_31590, fabD.
* L-Aspartate <=> Oxaloacetate. L-Aspartate + 2-Oxoglutarate <=> Oxaloacetate + L-Glutamate (R00355, EC 2.6.1.1). Catalysed by aspartate aminotransferase: JJ691_40670, JJ691_83810.
* Phosphoenolpyruvate + Glycerone <=> Pyruvate + Glycerone phosphate (R01012, EC 2.7.1.121). Catalysed by phosphoenolpyruvate---glycerone phosphotransferase subunit DhaK: dhaK (JJ691_90290).
* Pyruvate <=> Phosphoenolpyruvate. ATP + Pyruvate + H2O <=> AMP + Phosphoenolpyruvate + Orthophosphate (R00199, EC 2.7.9.2). Catalysed by pyruvate, water dikinase: JJ691_17850, JJ691_18320.
* Pyruvate <=> Phosphoenolpyruvate. ATP + Pyruvate <=> ADP + Phosphoenolpyruvate (R00200, EC 2.7.1.40). Catalysed by pyruvate kinase: pyk (JJ691_95880).
* Pyruvate <=> Acetyl-CoA. Pyruvate + CoA + NAD+ <=> Acetyl-CoA + CO2 + NADH + H+ (R00209, EC 1.2.1.104). Catalysed by pyruvate dehydrogenase E1 component: aceE_1 (JJ691_42520), aceE_2 (JJ691_55980); dihydrolipoyl dehydrogenase: pdhD_2, pdhD_4; pyruvate dehydrogenase E2 component (dihydrolipoyllysine-residue acetyltransferase): pdhC_1 (JJ691_11840), sucB (JJ691_55470).
* Pyruvate <=> Acetyl-CoA. 2 Reduced ferredoxin + Acetyl-CoA + CO2 + 2 H+ <=> 2 Oxidized ferredoxin + Pyruvate + CoA (R01196, EC 1.2.7.11). Catalysed by 2-oxoglutarate/2-oxoacid ferredoxin oxidoreductase subunit alpha: korA (JJ691_83350); 2-oxoglutarate/2-oxoacid ferredoxin oxidoreductase subunit beta: korB (JJ691_83340).
* Oxaloacetate <=> Phosphoenolpyruvate. GTP + Oxaloacetate <=> GDP + Phosphoenolpyruvate + CO2 (R00431, EC 4.1.1.32). Catalysed by phosphoenolpyruvate carboxykinase (GTP): pckA_1 (JJ691_19610), pckA_2 (JJ691_78770).
* Oxaloacetate <=> Phosphoenolpyruvate. ITP + Oxaloacetate <=> IDP + Phosphoenolpyruvate + CO2 (R00726, EC 4.1.1.32). Catalysed by phosphoenolpyruvate carboxykinase (GTP): pckA_1, pckA_2.
* Feruloyl-CoA <=> 4-Hydroxy-3-methoxyphenyl-beta-hydroxypropanoyl-CoA. Feruloyl-CoA + H2O <=> 4-Hydroxy-3-methoxyphenyl-beta-hydroxypropanoyl-CoA (R05772, EC 4.1.2.61). Catalysed by feruloyl-CoA hydratase/lyase: JJ691_54620.
* 4-Hydroxy-3-methoxyphenyl-beta-hydroxypropanoyl-CoA <=> 4-Hydroxy-3-methoxy-benzaldehyde. 4-Hydroxy-3-methoxyphenyl-beta-hydroxypropanoyl-CoA <=> 4-Hydroxy-3-methoxy-benzaldehyde + Acetyl-CoA (R05773, EC 4.1.2.61). Catalysed by feruloyl-CoA hydratase/lyase: JJ691_54620.
* Sinapyl alcohol <=> Syringyl lignin (R03919, EC 1.11.1.21). Catalysed by catalase-peroxidase: katG (JJ691_35760).
* Dopamine <=> 3,4-Dihydroxyphenylacetaldehyde. Dopamine + H2O + Oxygen <=> 3,4-Dihydroxyphenylacetaldehyde + Ammonia + Hydrogen peroxide (R04300, EC 1.4.3.4). Catalysed by monoamine oxidase: JJ691_64960.
* 3-(4-Hydroxyphenyl)pyruvate <=> (S)-4-Hydroxymandelate. 3-(4-Hydroxyphenyl)pyruvate + Oxygen <=> (S)-4-Hydroxymandelate + CO2 (R06632, EC 1.13.11.46). Catalysed by 4-hydroxymandelate synthase: JJ691_47820, JJ691_70350.
* (S)-4-Hydroxymandelate <=> 4-Hydroxyphenylglyoxylate. (S)-4-Hydroxymandelate + Oxygen <=> 4-Hydroxyphenylglyoxylate + Hydrogen peroxide (R06633, EC 1.1.3.46). Catalysed by 4-hydroxymandelate oxidase: JJ691_47810, JJ691_70340.
* 4-Hydroxyphenylglyoxylate <=> L-4-Hydroxyphenylglycine. 4-Hydroxyphenylglyoxylate + L-Tyrosine <=> L-4-Hydroxyphenylglycine + 3-(4-Hydroxyphenyl)pyruvate (R06626, EC 2.6.1.103). Catalysed by (S)-3,5-dihydroxyphenylglycine transaminase: JJ691_47800, JJ691_70390.
* L-Tyrosine <=> 3-(4-Hydroxyphenyl)pyruvate. L-Tyrosine + 2-Oxoglutarate <=> 3-(4-Hydroxyphenyl)pyruvate + L-Glutamate (R00734, EC 2.6.1.1, 2.6.1.9). Catalysed by aspartate aminotransferase: JJ691_40670, JJ691_83810; histidinol-phosphate aminotransferase: hisC_1, hisC_2, hisC_3, hisC_4.
* Coniferyl alcohol <=> Guaiacyl lignin (R02596, EC 1.11.1.21). Catalysed by catalase-peroxidase: katG.
* 4-Coumaryl alcohol <=> p-Hydroxyphenyl lignin (R04007, EC 1.11.1.21). Catalysed by catalase-peroxidase: katG.
* all-trans-Neurosporene <=> beta-Zeacarotene (R04801, EC 5.5.1.19). Catalysed by lycopene beta-cyclase: crtL.
* Isopentenyl diphosphate + Geranyl diphosphate <=> 2-cis,6-trans-Farnesyl diphosphate. Geranyl diphosphate + Isopentenyl diphosphate <=> 2-cis,6-trans-Farnesyl diphosphate + Diphosphate (R08528, EC 2.5.1.68). Catalysed by short-chain Z-isoprenyl diphosphate synthase: JJ691_32580, uppS_1 (JJ691_53850), uppS_3 (JJ691_69100).
* Dimethylallyl diphosphate <=> tRNA containing 6-isopentenyladenosine. Dimethylallyl diphosphate + tRNA adenine <=> Diphosphate + tRNA containing 6-isopentenyladenosine (R01122, EC 2.5.1.75). Catalysed by tRNA dimethylallyltransferase: miaA (JJ691_99210).
* Dimethylallyl diphosphate <=> 1-Hydroxy-2-methyl-2-butenyl 4-diphosphate. Dimethylallyl diphosphate + 2 Oxidized ferredoxin + H2O <=> 1-Hydroxy-2-methyl-2-butenyl 4-diphosphate + 2 Reduced ferredoxin + 2 H+ (R08210, EC 1.17.7.4). Catalysed by 4-hydroxy-3-methylbut-2-en-1-yl diphosphate reductase: ispH, lytB_1, lytB_2.
* Menaquinone <=> Menaquinol. Menaquinone + H+ + NADH <=> Menaquinol + NAD+ (R02964, EC 1.6.5.2). Catalysed by NAD(P)H dehydrogenase (quinone): JJ691_51020; NAD(P)H dehydrogenase (quinone): JJ691_09130, JJ691_48730.
* 6-Amino-6-deoxyfutalosine <=> Futalosine. 6-Amino-6-deoxyfutalosine + H2O <=> Futalosine + Ammonia (R10695, EC 3.5.4.40). Catalysed by aminodeoxyfutalosine deaminase: add_1 (JJ691_41990), add_4 (JJ691_96670).
* Phenazine-1-carboxylate <=> 1-Hydroxyphenazine. Phenazine-1-carboxylate + NADH + Oxygen + H+ <=> 1-Hydroxyphenazine + NAD+ + CO2 + H2O (R11578, EC 1.14.13.218). Catalysed by 5-methylphenazine-1-carboxylate 1-monooxygenase: JJ691_52600.
* (2S,3S)-2,3-Dihydro-2,3-dihydroxybenzoate <=> 2,3-Dihydroxybenzoate. (2S,3S)-2,3-Dihydro-2,3-dihydroxybenzoate + NAD+ <=> 2,3-Dihydroxybenzoate + NADH + H+ (R01505, EC 1.3.1.28). Catalysed by 2,3-dihydro-2,3-dihydroxybenzoate dehydrogenase: JJ691_21730.
* 2,3-Dihydroxybenzoate <=> Enterochelin. 6 ATP + 3 2,3-Dihydroxybenzoate + 3 L-Serine <=> Enterochelin + 6 AMP + 6 Diphosphate (R07644, EC 6.3.2.14). Catalysed by enterobactin synthetase component D / holo-[acyl-carrier protein] synthase: JJ691_40720, JJ691_62650.
* Phylloquinol <=> Phylloquinone. Phylloquinone + NADH + H+ <=> Phylloquinol + NAD+ (R03816, EC 1.6.5.2). Catalysed by NAD(P)H dehydrogenase (quinone): JJ691_51020; NAD(P)H dehydrogenase (quinone): JJ691_09130, JJ691_48730.
* 2-Oxoglutarate <=> Succinyl-CoA. 2 Reduced ferredoxin + Succinyl-CoA + CO2 + 2 H+ <=> 2 Oxidized ferredoxin + 2-Oxoglutarate + CoA (R01197, EC 1.2.7.11, 1.2.7.3). Catalysed by 2-oxoglutarate/2-oxoacid ferredoxin oxidoreductase subunit alpha: korA; 2-oxoglutarate/2-oxoacid ferredoxin oxidoreductase subunit beta: korB.
* 2-Oxoglutarate <=> Succinyl-CoA. 2-Oxoglutarate + CoA + NAD+ <=> Succinyl-CoA + CO2 + NADH + H+ (R08549, EC 1.2.1.105). Catalysed by dihydrolipoyl dehydrogenase: pdhD_2, pdhD_4; 2-oxoglutarate dehydrogenase E2 component (dihydrolipoamide succinyltransferase): JJ691_47740; multifunctional 2-oxoglutarate metabolism enzyme: kgd (JJ691_87980).
* L-Glutamate <=> 2-Oxoglutarate. 2 L-Glutamate + NADP+ <=> L-Glutamine + 2-Oxoglutarate + NADPH + H+ (R00114, EC 1.4.1.13). Catalysed by glutamate synthase (NADPH) large chain: gltB_1 (JJ691_09510), gltB_2 (JJ691_95740); glutamate synthase (NADPH) small chain: gltD_1 (JJ691_09500), gltD_2 (JJ691_95750).
* L-Glutamate <=> L-Glutamyl 5-phosphate. ATP + L-Glutamate <=> ADP + L-Glutamyl 5-phosphate (R00239, EC 2.7.2.11). Catalysed by glutamate 5-kinase: proB (JJ691_58080).
* L-Glutamate <=> N-Acetyl-L-glutamate. Acetyl-CoA + L-Glutamate <=> CoA + N-Acetyl-L-glutamate (R00259, EC 2.3.1.1). Catalysed by amino-acid N-acetyltransferase: JJ691_94270; glutamate N-acetyltransferase / amino-acid N-acetyltransferase: argJ (JJ691_103800); N-acetylglutamate synthase: JJ691_68460.
* N-Acetyl-L-glutamate <=> N-Acetyl-L-glutamate 5-phosphate. ATP + N-Acetyl-L-glutamate <=> ADP + N-Acetyl-L-glutamate 5-phosphate (R02649, EC 2.7.2.8). Catalysed by acetylglutamate kinase: argB (JJ691_103810).
* L-Glutamate + L-Aspartate 4-semialdehyde <=> 2-Oxoglutarate + L-2,4-Diaminobutanoate (R06977, EC 2.6.1.76). Catalysed by diaminobutyrate-2-oxoglutarate transaminase: ectB_1 (JJ691_22700), ectB_2 (JJ691_55850).
* Uroporphyrinogen I <=> Coproporphyrinogen I. Uroporphyrinogen I <=> Coproporphyrinogen I + 4 CO2 (R04972, EC 4.1.1.37). Catalysed by uroporphyrinogen decarboxylase: hemE.
* Coproporphyrinogen III <=> Coproporphyrin III. Coproporphyrinogen III + 3 Oxygen <=> Coproporphyrin III + 3 Hydrogen peroxide (R04178, EC 1.3.3.15). Catalysed by protoporphyrinogen/coproporphyrinogen III oxidase: hemY.
* Protoporphyrin <=> Magnesium protoporphyrin. ATP + Protoporphyrin + Magnesium cation + H2O <=> ADP + Orthophosphate + Magnesium protoporphyrin + 2 H+ (R03877, EC 6.6.1.1). Catalysed by magnesium chelatase subunit D: JJ691_93610; magnesium chelatase subunit I: chlI (JJ691_05010).
* Heme <=> Heme O. Heme + H2O + trans,trans-Farnesyl diphosphate <=> Heme O + Diphosphate (R07411, EC 2.5.1.141). Catalysed by heme o synthase: cyoE (JJ691_44370).
* Heme O <=> Heme A. Heme O + H2O + 2 Acceptor <=> Heme A + 2 Reduced acceptor (R07412, EC 1.17.99.9). Catalysed by heme a synthase: JJ691_39670.
* Heme <=> Biliverdin. Heme + 6 Reduced ferredoxin + 3 Oxygen + 6 H+ <=> Biliverdin + Fe2+ + CO + 6 Oxidized ferredoxin + 3 H2O (R11579, EC 1.14.15.20). Catalysed by heme oxygenase (biliverdin-producing, ferredoxin): JJ691_88500.
* 3-Phospho-D-glycerate <=> 3-Phospho-D-glyceroyl phosphate. ATP + 3-Phospho-D-glycerate <=> ADP + 3-Phospho-D-glyceroyl phosphate (R01512, EC 2.7.2.3). Catalysed by phosphoglycerate kinase: pgk (JJ691_44700).
* 3-Phospho-D-glycerate <=> 3-Phosphonooxypyruvate. 3-Phospho-D-glycerate + NAD+ <=> 3-Phosphonooxypyruvate + NADH + H+ (R01513, EC 1.1.1.95). Catalysed by D-3-phosphoglycerate dehydrogenase / 2-oxoglutarate reductase: JJ691_54800, serA_4 (JJ691_91820).
* L-Serine <=> Pyruvate. L-Serine <=> Pyruvate + Ammonia (R00220, EC 4.3.1.17, 4.3.1.19). Catalysed by L-serine dehydratase: JJ691_88160; threonine dehydratase: ilvA_3 (JJ691_100480), JJ691_102530, JJ691_11040, ilvA_1 (JJ691_69270), ilvA_2 (JJ691_91460).
* L-Serine <=> O-Phospho-L-serine. O-Phospho-L-serine + H2O <=> L-Serine + Orthophosphate (R00582, EC 3.1.3.3). Catalysed by phosphoserine phosphatase: serB_1 (JJ691_62560).
* O-Phospho-L-serine <=> 3-Phosphonooxypyruvate. O-Phospho-L-serine + 2-Oxoglutarate <=> 3-Phosphonooxypyruvate + L-Glutamate (R04173, EC 2.6.1.52). Catalysed by phosphoserine aminotransferase: serC (JJ691_72010).
* L-Serine <=> L-Cysteine. L-Serine + Hydrogen sulfide <=> L-Cysteine + H2O (R00891, EC 4.2.1.22). Catalysed by cystathionine beta-synthase: JJ691_69310.
* L-Serine <=> L-Cystathionine. L-Serine + L-Homocysteine <=> L-Cystathionine + H2O (R01290, EC 4.2.1.22). Catalysed by cystathionine beta-synthase: JJ691_69310.
* L-Cystathionine <=> L-Cysteine. L-Cystathionine + H2O <=> L-Cysteine + Ammonia + 2-Oxobutanoate (R01001, EC 4.4.1.1). Catalysed by cystathionine gamma-lyase: JJ691_92020.
* L-Cystathionine <=> L-Homocysteine. L-Cystathionine + H2O <=> L-Homocysteine + Ammonia + Pyruvate (R01286, EC 4.4.1.13). Catalysed by cysteine-S-conjugate beta-lyase: JJ691_07230, JJ691_09470.
* L-Homocysteine <=> L-Methionine. 5-Methyltetrahydrofolate + L-Homocysteine <=> Tetrahydrofolate + L-Methionine (R00946, EC 2.1.1.13). Catalysed by 5-methyltetrahydrofolate--homocysteine methyltransferase: metH (JJ691_41520).
* 2-(2'-Methylthio)ethylmalic acid <=> 3-(2'-Methylthio)ethylmalic acid (R08620, EC 4.2.1.170). Catalysed by 3-isopropylmalate/(R)-2-methylmalate dehydratase large subunit: JJ691_101850, leuC.
* 2-Oxo-5-methylthiopentanoic acid <=> Homomethionine. 2-Oxo-5-methylthiopentanoic acid + L-Amino acid <=> Homomethionine + 2-Oxo acid (R08622, EC 2.6.1.-). Catalysed by branched-chain amino acid aminotransferase: JJ691_11550, JJ691_27030, ilvE.
* L-Homocysteine <=> L-Methionine. 5-Methyltetrahydropteroyltri-L-glutamate + L-Homocysteine <=> Tetrahydropteroyltri-L-glutamate + L-Methionine (R04405, EC 2.1.1.14). Catalysed by 5-methyltetrahydropteroyltriglutamate--homocysteine methyltransferase: metE (JJ691_54140).
* L-Homocysteine <=> L-Methionine. S-Methyl-L-methionine + L-Homocysteine <=> 2 L-Methionine (R11063, EC 2.1.1.10). Catalysed by homocysteine S-methyltransferase: JJ691_03290.
* D-Glycerate <=> 2-Phospho-D-glycerate. D-Glycerate + ATP <=> 2-Phospho-D-glycerate + ADP (R08572, EC 2.7.1.165). Catalysed by glycerate 2-kinase: JJ691_27570, JJ691_31310, glxK (JJ691_55270).
* 2-Phospho-D-glycerate <=> Phosphoenolpyruvate. 2-Phospho-D-glycerate <=> Phosphoenolpyruvate + H2O (R00658, EC 4.2.1.11). Catalysed by enolase 1/2/3: eno_1 (JJ691_07280), eno_2 (JJ691_69610).
* 2-Phospho-D-glycerate <=> 3-Phospho-D-glycerate (R01518, EC 5.4.2.11). Catalysed by 2,3-bisphosphoglycerate-dependent phosphoglycerate mutase: gpm_2 (JJ691_82340), gpmB_2 (JJ691_97270).
* Ammonia <=> L-Glutamine. L-Glutamine + H2O <=> L-Glutamate + Ammonia (R00256, EC 3.5.1.2, 6.3.5.5). Catalysed by glutaminase: JJ691_79090; carbamoyl-phosphate synthase large subunit: carB; carbamoyl-phosphate synthase small subunit: carA; phosphoribosylformylglycinamidine synthase subunit PurQ / glutaminase: purL_2 (JJ691_80330).
* L-Proline <=> (S)-1-Pyrroline-5-carboxylate. L-Proline + NAD+ <=> (S)-1-Pyrroline-5-carboxylate + NADH + H+ (R01248, EC 1.5.1.2). Catalysed by pyrroline-5-carboxylate reductase: proC_3 (JJ691_102550), proC_1 (JJ691_24270), proC_2 (JJ691_82470).
* L-Proline <=> (S)-1-Pyrroline-5-carboxylate. L-Proline + NADP+ <=> (S)-1-Pyrroline-5-carboxylate + NADPH + H+ (R01251, EC 1.5.1.2). Catalysed by pyrroline-5-carboxylate reductase: proC_3, proC_1, proC_2.
* L-Proline <=> (S)-1-Pyrroline-5-carboxylate. L-Proline + Quinone <=> (S)-1-Pyrroline-5-carboxylate + Hydroquinone (R01253, EC 1.5.5.2). Catalysed by proline dehydrogenase: putA_1 (JJ691_41610), putA_3 (JJ691_82420).
* ATP + Glycerol <=> ADP + sn-Glycerol 3-phosphate (R00847, EC 2.7.1.30). Catalysed by glycerol kinase: glpK_1 (JJ691_63660), glpK_2 (JJ691_63690), glpK_3 (JJ691_86570).
* Links sn-Glycerol 3-phosphate and Glycerol. sn-Glycerol 3-phosphate + H2O <=> Glycerol + Orthophosphate (R00841, EC 3.1.3.21). Catalysed by glycerol-1-phosphatase: JJ691_00050.
* Links D-Glyceraldehyde and D-Glycerate. D-Glyceraldehyde + NAD+ + H2O <=> D-Glycerate + NADH + H+ (R01752, EC 1.2.1.3). Catalysed by aldehyde dehydrogenase (NAD+): JJ691_04260, JJ691_05530, JJ691_101960, JJ691_52760, JJ691_65390, JJ691_86200.
* CDP-diacylglycerol <=> Phosphatidylserine. CDP-diacylglycerol + L-Serine <=> CMP + Phosphatidylserine (R01800, EC 2.7.8.8). Catalysed by CDP-diacylglycerol---serine O-phosphatidyltransferase: pssA (JJ691_72930).
* Phosphatidylserine <=> Phosphatidylethanolamine. Phosphatidylserine <=> Phosphatidylethanolamine + CO2 (R02055, EC 4.1.1.65). Catalysed by phosphatidylserine decarboxylase: psd (JJ691_72920).
* Phosphatidate <=> CDP-diacylglycerol. CTP + Phosphatidate <=> Diphosphate + CDP-diacylglycerol (R01799, EC 2.7.7.41). Catalysed by phosphatidate cytidylyltransferase: cdsA (JJ691_93080).
* Phosphatidate <=> 1-Acyl-sn-glycerol 3-phosphate. Phosphatidate + CoA <=> 1-Acyl-sn-glycerol 3-phosphate + Acyl-CoA (R02241, EC 2.3.1.51). Catalysed by 1-acyl-sn-glycerol-3-phosphate acyltransferase: plsC_1 (JJ691_00510), plsC_2 (JJ691_54910), plsC_3 (JJ691_88490).
* Phosphatidylcholine <=> 1,2-Diacyl-sn-glycerol. Phosphatidylcholine + H2O <=> 1,2-Diacyl-sn-glycerol + Choline phosphate (R01312, EC 3.1.4.3). Catalysed by phospholipase C: plcC_1 (JJ691_10860), plcC_2 (JJ691_14240), plcC_3 (JJ691_33300), JJ691_35410, plcC_4 (JJ691_46570), plcC_5 (JJ691_49200), plcC_6 (JJ691_82830), vgb_3 (JJ691_97260).
* 1,2-Diacyl-sn-glycerol <=> Phosphatidate. ATP + 1,2-Diacyl-sn-glycerol <=> ADP + Phosphatidate (R02240, EC 2.7.1.107). Catalysed by diacylglycerol kinase (ATP): JJ691_10730.
* Links Triacylglycerol and 1,2-Diacyl-sn-glycerol. Triacylglycerol + CoA <=> 1,2-Diacyl-sn-glycerol + Acyl-CoA (R02251, EC 2.3.1.20). Catalysed by wax synthase / diacylglycerol O-acyltransferase: JJ691_05810, JJ691_87540.
* Phosphatidylethanolamine <=> 1,2-Diacyl-sn-glycerol. Phosphatidylethanolamine + H2O <=> 1,2-Diacyl-sn-glycerol + Ethanolamine phosphate (R02052, EC 3.1.4.3). Catalysed by phospholipase C: plcC_1, plcC_2, plcC_3, JJ691_35410, plcC_4, plcC_5, plcC_6, vgb_3.
* Phosphatidylethanolamine <=> Phosphatidyl-N-methylethanolamine. S-Adenosyl-L-methionine + Phosphatidylethanolamine <=> S-Adenosyl-L-homocysteine + Phosphatidyl-N-methylethanolamine (R02056, EC 2.1.1.17). Catalysed by phosphatidylethanolamine/phosphatidyl-N-methylethanolamine N-methyltransferase: JJ691_01090, JJ691_14360, JJ691_75850.
* Phosphatidyl-N-methylethanolamine <=> Phosphatidyl-N-dimethylethanolamine. S-Adenosyl-L-methionine + Phosphatidyl-N-methylethanolamine <=> S-Adenosyl-L-homocysteine + Phosphatidyl-N-dimethylethanolamine (R03424, EC 2.1.1.71). Catalysed by phosphatidylethanolamine/phosphatidyl-N-methylethanolamine N-methyltransferase: JJ691_01090, JJ691_14360, JJ691_75850.
* Phosphatidyl-N-dimethylethanolamine <=> Phosphatidylcholine. S-Adenosyl-L-methionine + Phosphatidyl-N-dimethylethanolamine <=> S-Adenosyl-L-homocysteine + Phosphatidylcholine (R01320, EC 2.1.1.71). Catalysed by phosphatidylethanolamine/phosphatidyl-N-methylethanolamine N-methyltransferase: JJ691_01090, JJ691_14360, JJ691_75850.
* ADP <=> ATP. ATP + NDP <=> ADP + Nucleoside triphosphate (R00331, EC 2.7.4.6). Catalysed by nucleoside-diphosphate kinase: ndk_4 (JJ691_58220).
* L-Ornithine <=> L-Glutamate 5-semialdehyde. L-Ornithine + 2-Oxoglutarate <=> L-Glutamate 5-semialdehyde + L-Glutamate (R00667, EC 2.6.1.13). Catalysed by ornithine--oxo-acid transaminase: rocD (JJ691_51770), JJ691_60800.
* L-Glutamate 5-semialdehyde <=> L-Glutamyl 5-phosphate. L-Glutamate 5-semialdehyde + Orthophosphate + NADP+ <=> L-Glutamyl 5-phosphate + NADPH + H+ (R03313, EC 1.2.1.41). Catalysed by glutamate-5-semialdehyde dehydrogenase: proA (JJ691_58040).
* N-Acetyl-L-glutamate 5-semialdehyde <=> N-Acetyl-L-glutamate 5-phosphate. N-Acetyl-L-glutamate 5-semialdehyde + Orthophosphate + NADP+ <=> N-Acetyl-L-glutamate 5-phosphate + NADPH + H+ (R03443, EC 1.2.1.38). Catalysed by N-acetyl-gamma-glutamyl-phosphate reductase: argC (JJ691_103790).
* L-Ornithine <=> Putrescine. L-Ornithine <=> Putrescine + CO2 (R00670, EC 4.1.1.17). Catalysed by ornithine decarboxylase: speC (JJ691_03610).
* S-Adenosylmethioninamine + Putrescine <=> Spermidine. S-Adenosylmethioninamine + Putrescine <=> 5'-Methylthioadenosine + Spermidine (R01920, EC 2.5.1.16). Catalysed by spermidine synthase: speE (JJ691_03590).
* sn-Glycerol 3-phosphate <=> Glycerone phosphate. sn-Glycerol 3-phosphate + NAD+ <=> Glycerone phosphate + NADH + H+ (R00842, EC 1.1.1.94). Catalysed by glycerol-3-phosphate dehydrogenase (NAD(P)+): gpsA (JJ691_92010).
* sn-Glycerol 3-phosphate <=> Glycerone phosphate. sn-Glycerol 3-phosphate + NADP+ <=> Glycerone phosphate + NADPH + H+ (R00844, EC 1.1.1.94). Catalysed by glycerol-3-phosphate dehydrogenase (NAD(P)+): gpsA.
* sn-Glycerol 3-phosphate <=> Glycerone phosphate. sn-Glycerol 3-phosphate + FAD <=> Glycerone phosphate + FADH2 (R00848, EC 1.1.5.3). Catalysed by glycerol-3-phosphate dehydrogenase: JJ691_63650, glpA_1 (JJ691_71760), glpA_2 (JJ691_86590).
* D-Ribulose 5-phosphate <=> D-Xylulose 5-phosphate (R01529, EC 5.1.3.1). Catalysed by ribulose-phosphate 3-epimerase: rpe (JJ691_44870).
* 2-Polyprenyl-6-methoxy-1,4-benzoquinone <=> 2-Polyprenyl-3-methyl-6-methoxy-1,4-benzoquinone. 2-Polyprenyl-6-methoxy-1,4-benzoquinone + S-Adenosyl-L-methionine <=> 2-Polyprenyl-3-methyl-6-methoxy-1,4-benzoquinone + S-Adenosyl-L-homocysteine (R08774). Catalysed by demethylmenaquinone methyltransferase / 2-methoxy-6-polyprenyl-1,4-benzoquinol methylase: ubiE.
* D-Fructose 6-phosphate <=> D-Fructose 1,6-bisphosphate. ATP + D-Fructose 6-phosphate <=> ADP + D-Fructose 1,6-bisphosphate (R00756, EC 2.7.1.11). Catalysed by ATP-dependent phosphofructokinase / diphosphate-dependent phosphofructokinase: pfk (JJ691_54890).
* D-Fructose 1,6-bisphosphate <=> Glycerone phosphate + D-Glyceraldehyde 3-phosphate (R01068, EC 4.1.2.13). Catalysed by fructose-bisphosphate aldolase, class I: JJ691_01160; fructose-bisphosphate aldolase, class II: fbaA_1 (JJ691_79830), fbaA_2 (JJ691_79940).
* D-Glyceraldehyde 3-phosphate <=> Glycerone phosphate (R01015, EC 5.3.1.1). Catalysed by triosephosphate isomerase (TIM): tpiA (JJ691_44690).
* D-Glyceraldehyde 3-phosphate <=> 3-Phospho-D-glyceroyl phosphate. D-Glyceraldehyde 3-phosphate + Orthophosphate + NAD+ <=> 3-Phospho-D-glyceroyl phosphate + NADH + H+ (R01061, EC 1.2.1.12). Catalysed by glyceraldehyde 3-phosphate dehydrogenase (phosphorylating): gapA (JJ691_44710).
* D-Glyceraldehyde 3-phosphate + D-Fructose 6-phosphate <=> D-Erythrose 4-phosphate + D-Xylulose 5-phosphate. D-Fructose 6-phosphate + D-Glyceraldehyde 3-phosphate <=> D-Erythrose 4-phosphate + D-Xylulose 5-phosphate (R01067, EC 2.2.1.1). Catalysed by transketolase: JJ691_27050, JJ691_27060, tktA (JJ691_44380).
* D-Glyceraldehyde 3-phosphate + Sedoheptulose 7-phosphate <=> D-Xylulose 5-phosphate + D-Ribose 5-phosphate. Sedoheptulose 7-phosphate + D-Glyceraldehyde 3-phosphate <=> D-Ribose 5-phosphate + D-Xylulose 5-phosphate (R01641, EC 2.2.1.1). Catalysed by transketolase: JJ691_27050, JJ691_27060, tktA.
* D-Ribose 5-phosphate <=> 5-Phospho-alpha-D-ribose 1-diphosphate. ATP + D-Ribose 5-phosphate <=> AMP + 5-Phospho-alpha-D-ribose 1-diphosphate (R01049, EC 2.7.6.1). Catalysed by ribose-phosphate pyrophosphokinase: prsA_1 (JJ691_69770), prsA_2 (JJ691_90850).
* D-Ribose 5-phosphate <=> D-Ribulose 5-phosphate (R01056, EC 5.3.1.6). Catalysed by ribose 5-phosphate isomerase B: JJ691_58620, JJ691_81900.
* D-Glyceraldehyde 3-phosphate + Sedoheptulose 7-phosphate <=> D-Erythrose 4-phosphate + D-Fructose 6-phosphate. Sedoheptulose 7-phosphate + D-Glyceraldehyde 3-phosphate <=> D-Erythrose 4-phosphate + D-Fructose 6-phosphate (R08575, EC 2.2.1.2). Catalysed by transaldolase: talA (JJ691_44390).

This pathway is Biosynthesis of secondary metabolites - Kutzneria sp. CA-103260.
KEGG pathway kut01110
